SRR9220742.asm1 (Gibbons-Lab/2021_microbiome_course_data): Glycerophospholipid metabolism
Organism: an organism or community that the file does not name
86 reactions and 7 genes.
The model file names no subsystems; reactions are grouped by the subsystem or pathway that their identifiers have in BiGG, VMH, KEGG or MetaCyc, so a group may be only a fragment of its pathway.

1. 2-acyl-glycerophospho-ethanolamine acyltransferase (n-C14:0)
   2-Acyl-sn-glycero-3-phosphoethanolamine (n-C14:0) + ATP + Tetradecanoate (n-C14:0) → AMP + Phosphatidylethanolamine (ditetradecanoyl, n-C14:0) + Diphosphate  (cytosol)
   Genes: k141_29_4

2. 2-acyl-glycerophospho-ethanolamine acyltransferase (n-C16:0), EC 2.3.1.40
   2-Acyl-sn-glycero-3-phosphoethanolamine (n-C16:0) + ATP + Hexadecanoate (n-C16:0) → AMP + Phosphatidylethanolamine (dihexadecanoyl, n-C16:0) + Diphosphate  (cytosol)
   Genes: k141_29_4

3. 2-acyl-glycerophospho-ethanolamine acyltransferase (n-C18:0), EC 2.3.1.40
   2-Acyl-sn-glycero-3-phosphoethanolamine (n-C18:0) + ATP + Octadecanoate (n-C18:0) → AMP + Phosphatidylethanolamine (dioctadecanoyl, n-C18:0) + Diphosphate  (cytosol)
   Genes: k141_29_4

4. 2-acyl-glycerophospho-ethanolamine acyltransferase (n-C18:1)
   2-Acyl-sn-glycero-3-phosphoethanolamine (n-C18:1) + ATP + Octadecenoate (n-C18:1) → AMP + Phosphatidylethanolamine (dioctadec-11-enoyl, n-C18:1) + Diphosphate  (cytosol)
   Genes: k141_29_4

5. 2-acyl-glycerophospho-glycerol acyltransferase (n-C14:0)
   2-Acyl-sn-glycero-3-phosphoglycerol (n-C14:0) + ATP + Tetradecanoate (n-C14:0) → AMP + Phosphatidylglycerol (ditetradecanoyl, n-C14:0) + Diphosphate  (cytosol)
   Genes: k141_29_4

6. 2-acyl-glycerophospho-glycerol acyltransferase (n-C16:0)
   2-Acyl-sn-glycero-3-phosphoglycerol (n-C16:0) + ATP + Hexadecanoate (n-C16:0) → AMP + Phosphatidylglycerol (dihexadecanoyl, n-C16:0) + Diphosphate  (cytosol)
   Genes: k141_29_4

7. 2-acyl-glycerophospho-glycerol acyltransferase (n-C18:0)
   2-Acyl-sn-glycero-3-phosphoglycerol (n-C18:0) + ATP + Octadecanoate (n-C18:0) → AMP + Phosphatidylglycerol (dioctadecanoyl, n-C18:0) + Diphosphate  (cytosol)
   Genes: k141_29_4

8. 2-acyl-glycerophospho-glycerol acyltransferase (n-C18:1)
   2-Acyl-sn-glycero-3-phosphoglycerol (n-C18:1) + ATP + Octadecenoate (n-C18:1) → AMP + Phosphatidylglycerol (dioctadec-11-enoyl, n-C18:1) + Diphosphate  (cytosol)
   Genes: k141_29_4

9. Diacylglycerol kinase (n-C14:0)
   1,2-Diacyl-sn-glycerol (ditetradecanoyl, n-C14:0) + ATP → ADP + H+ + 1,2-ditetradecanoyl-sn-glycerol 3-phosphate  (cytosol)

10. CDP-diacylglycerol synthetase (n-C14:0), EC 2.7.7.41
   CTP + H+ + 1,2-ditetradecanoyl-sn-glycerol 3-phosphate → CDP-1,2-ditetradecanoylglycerol + Diphosphate  (cytosol)
   Genes: k141_23_64

11. Phosphatidylglycerol synthase (n-C14:0)
   CDP-1,2-ditetradecanoylglycerol + Glycerol 3-phosphate → CMP + H+ + Phosphatidylglycerophosphate (ditetradecanoyl, n-C14:0)  (cytosol)
   Genes: k141_23_75 or k141_31_94

12. Diacylglycerol kinase (n-C14:1)
   1,2-Diacyl-sn-glycerol (ditetradec-7-enoyl, n-C14:1) + ATP → ADP + H+ + 1,2-ditetradec-7-enoyl-sn-glycerol 3-phosphate  (cytosol)

13. CDP-diacylglycerol synthetase (n-C14:1), EC 2.7.7.41
   CTP + H+ + 1,2-ditetradec-7-enoyl-sn-glycerol 3-phosphate → CDP-1,2-ditetradec-7-enoylglycerol + Diphosphate  (cytosol)
   Genes: k141_23_64

14. Phosphatidylglycerol synthase (n-C14:1)
   CDP-1,2-ditetradec-7-enoylglycerol + Glycerol 3-phosphate → CMP + H+ + Phosphatidylglycerophosphate (ditetradec-7-enoyl, n-C14:1)  (cytosol)
   Genes: k141_23_75 or k141_31_94

15. Diacylglycerol kinase (n-C16:0), EC 2.7.1.107
   1,2-Diacyl-sn-glycerol (dihexadecanoyl, n-C16:0) + ATP → ADP + H+ + 1,2-dihexadecanoyl-sn-glycerol 3-phosphate  (cytosol)

16. CDP-diacylglycerol synthetase (n-C16:0), EC 2.7.7.41
   CTP + H+ + 1,2-dihexadecanoyl-sn-glycerol 3-phosphate → CDP-1,2-dihexadecanoylglycerol + Diphosphate  (cytosol)
   Genes: k141_23_64

17. Phosphatidylglycerol synthase (n-C16:0), EC 2.7.8.5
   CDP-1,2-dihexadecanoylglycerol + Glycerol 3-phosphate → CMP + H+ + Phosphatidylglycerophosphate (dihexadecanoyl, n-C16:0)  (cytosol)
   Genes: k141_23_75 or k141_31_94

18. Diacylglycerol kinase (n-C16:1)
   1,2-Diacyl-sn-glycerol (dihexadec-9-enoyl, n-C16:1) + ATP → ADP + H+ + 1,2-dihexadec-9-enoyl-sn-glycerol 3-phosphate  (cytosol)

19. CDP-diacylglycerol synthetase (n-C16:1), EC 2.7.7.41
   CTP + H+ + 1,2-dihexadec-9-enoyl-sn-glycerol 3-phosphate → CDP-1,2-dihexadec-9-enoylglycerol + Diphosphate  (cytosol)
   Genes: k141_23_64

20. Phosphatidylglycerol synthase (n-C16:1), EC 2.7.8.5
   CDP-1,2-dihexadec-9-enoylglycerol + Glycerol 3-phosphate → CMP + H+ + Phosphatidylglycerophosphate (dihexadec-9-enoyl, n-C16:1)  (cytosol)
   Genes: k141_23_75 or k141_31_94

21. Diacylglycerol kinase (n-C18:0)
   1,2-Diacyl-sn-glycerol (dioctadecanoyl, n-C18:0) + ATP → ADP + H+ + 1,2-dioctadecanoyl-sn-glycerol 3-phosphate  (cytosol)

22. CDP-diacylglycerol synthetase (n-C18:0), EC 2.7.7.41
   CTP + H+ + 1,2-dioctadecanoyl-sn-glycerol 3-phosphate → CDP-1,2-dioctadecanoylglycerol + Diphosphate  (cytosol)
   Genes: k141_23_64

23. CDP-Diacylglycerol pyrophostatase (n-C18:0), EC 3.6.1.26
   CDP-1,2-dioctadecanoylglycerol + H2O → CMP + 2 H+ + 1,2-dioctadecanoyl-sn-glycerol 3-phosphate  (cytosol)

24. Phosphatidylglycerol synthase (n-C18:0), EC 2.7.8.5
   CDP-1,2-dioctadecanoylglycerol + Glycerol 3-phosphate → CMP + H+ + Phosphatidylglycerophosphate (dioctadecanoyl, n-C18:0)  (cytosol)
   Genes: k141_23_75 or k141_31_94

25. Diacylglycerol kinase (n-C18:1)
   1,2-Diacyl-sn-glycerol (dioctadec-11-enoyl, n-C18:1) + ATP → ADP + H+ + 1,2-dioctadec-11-enoyl-sn-glycerol 3-phosphate  (cytosol)

26. CDP-diacylglycerol synthetase (n-C18:1), EC 2.7.7.41
   CTP + H+ + 1,2-dioctadec-11-enoyl-sn-glycerol 3-phosphate → CDP-1,2-dioctadec-11-enoylglycerol + Diphosphate  (cytosol)
   Genes: k141_23_64

27. Phosphatidylglycerol synthase (n-C18:1), EC 2.7.8.5
   CDP-1,2-dioctadec-11-enoylglycerol + Glycerol 3-phosphate → CMP + H+ + Phosphatidylglycerophosphate (dioctadec-11-enoyl, n-C18:1)  (cytosol)
   Genes: k141_23_75 or k141_31_94

28. Glycerol 3 phosphate dehydrogenase  NAD, EC 1.1.1.8, 1.1.1.94
   Dihydroxyacetone phosphate + H+ + NADH ⇌ Glycerol 3-phosphate + NAD+  (cytosol)
   Genes: k141_19_289

29. Glycerol-3-phosphate acyltransferase (C12:0), EC 2.3.1.15
   Dodecanoyl-ACP (n-C12:0ACP) + Glycerol 3-phosphate → 1-dodecanoyl-sn-glycerol 3-phosphate + Acyl carrier protein  (cytosol)

30. 1-tetradecanoyl-sn-glycerol 3-phosphate O-acyltransferase (n-C12:0), EC 2.3.1.51
   1-dodecanoyl-sn-glycerol 3-phosphate + Dodecanoyl-ACP (n-C12:0ACP) → Acyl carrier protein + 1,2-didodecanoyl-sn-glycerol 3-phosphate  (cytosol)
   Genes: k141_31_84

31. CDP-diacylglycerol synthetase (n-C12:0), EC 2.7.7.41
   CTP + H+ + 1,2-didodecanoyl-sn-glycerol 3-phosphate → CDP-1,2-didodecanoylglycerol + Diphosphate  (cytosol)
   Genes: k141_23_64

32. Phosphatidylglycerol synthase (n-C12:0), EC 2.7.8.5
   CDP-1,2-didodecanoylglycerol + Glycerol 3-phosphate → CMP + H+ + Phosphatidylglycerophosphate (didodecanoyl, n-C12:0)  (cytosol)
   Genes: k141_23_75 or k141_31_94

33. Glycerol-3-phosphate acyltransferase (C14:1), EC 2.3.1.15
   Glycerol 3-phosphate + Cis-tetradec-7-enoyl-[acyl-carrier protein] (n-C14:1) → 1-tetradec-7-enoyl-sn-glycerol 3-phosphate + Acyl carrier protein  (cytosol)

34. 1-tetradec-7-enoyl-sn-glycerol 3-phosphate O-acyltransferase (n-C14:1), EC 2.3.1.51
   1-tetradec-7-enoyl-sn-glycerol 3-phosphate + Cis-tetradec-7-enoyl-[acyl-carrier protein] (n-C14:1) → Acyl carrier protein + 1,2-ditetradec-7-enoyl-sn-glycerol 3-phosphate  (cytosol)
   Genes: k141_31_84

35. Glycerol-3-phosphate acyltransferase (C16:1), EC 2.3.1.15
   Glycerol 3-phosphate + Cis-hexadec-9-enoyl-[acyl-carrier protein] (n-C16:1) → 1-hexadec-9-enoyl-sn-glycerol 3-phosphate + Acyl carrier protein  (cytosol)

36. 1-hexadec-7-enoyl-sn-glycerol 3-phosphate O-acyltransferase (n-C16:1), EC 2.3.1.51
   1-hexadec-9-enoyl-sn-glycerol 3-phosphate + Cis-hexadec-9-enoyl-[acyl-carrier protein] (n-C16:1) → Acyl carrier protein + 1,2-dihexadec-9-enoyl-sn-glycerol 3-phosphate  (cytosol)
   Genes: k141_31_84

37. Glycerophosphodiester phosphodiesterase (Glycerophosphocholine), EC 3.1.4.2, 3.1.4.46
   Sn-Glycero-3-phosphocholine + H2O → Choline + Glycerol 3-phosphate + H+  (cytosol)
   Genes: k141_19_352

38. Glycerophosphodiester phosphodiesterase (Glycerophosphoethanolamine), EC 3.1.4.2, 3.1.4.46
   Sn-Glycero-3-phosphoethanolamine + H2O → Ethanolamine + Glycerol 3-phosphate + H+  (cytosol)
   Genes: k141_19_352

39. Glycerophosphodiester phosphodiesterase (Glycerophosphoinositol), EC 3.1.4.44
   Sn-Glycero-3-phospho-1-inositol + H2O → Glycerol 3-phosphate + H+ + Myo-Inositol  (cytosol)
   Genes: k141_19_352

40. Lysophospholipase L2 (2-acylglycerophosphoglycerol, n-C12:0)
   2-Acyl-sn-glycero-3-phosphoglycerol (n-C12:0) + H2O → Dodecanoate (n-C12:0) + Glycerophosphoglycerol + H+  (cytosol)

41. 2-acyl-glycerophospho-ethanolamine acyltransferase (n-C12:0)
   2-Acyl-sn-glycero-3-phosphoethanolamine (n-C12:0) + ATP + Dodecanoate (n-C12:0) → AMP + Phosphatidylethanolamine (didodecanoyl, n-C12:0) + Diphosphate  (cytosol)
   Genes: k141_29_4

42. 2-acyl-glycerophospho-glycerol acyltransferase (n-C12:0)
   2-Acyl-sn-glycero-3-phosphoglycerol (n-C12:0) + ATP + Dodecanoate (n-C12:0) → AMP + Phosphatidylglycerol (didodecanoyl, n-C12:0) + Diphosphate  (cytosol)
   Genes: k141_29_4

43. Glycerophosphodiester phosphodiesterase (Glycerophosphoglycerol), EC 3.1.4.46
   Glycerophosphoglycerol + H2O → Glycerol 3-phosphate + Glycerol + H+  (cytosol)
   Genes: k141_19_352

44. Lysophospholipase L2 (2-acylglycerophosphoglycerol, n-C14:1)
   2-Acyl-sn-glycero-3-phosphoglycerol (n-C14:1) + H2O → Glycerophosphoglycerol + H+ + Tetradecenoate (n-C14:1)  (cytosol)

45. 2-acyl-glycerophospho-ethanolamine acyltransferase (n-C14:1)
   2-Acyl-sn-glycero-3-phosphoethanolamine (n-C14:1) + ATP + Tetradecenoate (n-C14:1) → AMP + Phosphatidylethanolamine (ditetradec-7-enoyl, n-C14:1) + Diphosphate  (cytosol)
   Genes: k141_29_4

46. 2-acyl-glycerophospho-glycerol acyltransferase (n-C14:1)
   2-Acyl-sn-glycero-3-phosphoglycerol (n-C14:1) + ATP + Tetradecenoate (n-C14:1) → AMP + Phosphatidylglycerol (ditetradec-7-enoyl, n-C14:1) + Diphosphate  (cytosol)
   Genes: k141_29_4

47. Lysophospholipase L2 (2-acylglycerophosphoglycerol, n-C16:1)
   2-Acyl-sn-glycero-3-phosphoglycerol (n-C16:1) + H2O → Glycerophosphoglycerol + H+ + Hexadecenoate (n-C16:1)  (cytosol)

48. 2-acyl-glycerophospho-ethanolamine acyltransferase (n-C16:1)
   2-Acyl-sn-glycero-3-phosphoethanolamine (n-C16:1) + ATP + Hexadecenoate (n-C16:1) → AMP + Phosphatidylethanolamine (dihexadec-9enoyl, n-C16:1) + Diphosphate  (cytosol)
   Genes: k141_29_4

49. 2-acyl-glycerophospho-glycerol acyltransferase (n-C16:1)
   2-Acyl-sn-glycero-3-phosphoglycerol (n-C16:1) + ATP + Hexadecenoate (n-C16:1) → AMP + Phosphatidylglycerol (dihexadec-9-enoyl, n-C16:1) + Diphosphate  (cytosol)
   Genes: k141_29_4

50. Phosphatidate phosphatase (periplasmic, n-C14:1)
   H2O + 1,2-ditetradec-7-enoyl-sn-glycerol 3-phosphate → 1,2-Diacyl-sn-glycerol (ditetradec-7-enoyl, n-C14:1) + Phosphate  (periplasm)

51. Phosphatidate phosphatase (periplasmic, n-C16:1)
   H2O + 1,2-dihexadec-9-enoyl-sn-glycerol 3-phosphate → 1,2-Diacyl-sn-glycerol (dihexadec-9-enoyl, n-C16:1) + Phosphate  (periplasm)

52. Phosphatidylglycerol phosphate phosphatase (periplasm, n-C14:0), EC 3.1.3.27
   H2O + Phosphatidylglycerophosphate (didodecanoyl, n-C12:0) → Phosphatidylglycerol (didodecanoyl, n-C12:0) + Phosphate  (periplasm)

53. Phospholipase A1 (phosphatidylglycerol, n-C12:0) (periplasm)
   H2O + Phosphatidylglycerol (didodecanoyl, n-C12:0) → 2-Acyl-sn-glycero-3-phosphoglycerol (n-C12:0) + Dodecanoate (n-C12:0) + H+  (periplasm)

54. Phosphatidylglycerol phosphate phosphatase (periplasm, n-C14:0)
   H2O + Phosphatidylglycerophosphate (ditetradecanoyl, n-C14:0) → Phosphatidylglycerol (ditetradecanoyl, n-C14:0) + Phosphate  (periplasm)

55. Cardiolipin synthase (periplasmic, n-C14:0)
   2 Phosphatidylglycerol (ditetradecanoyl, n-C14:0) ⇌ Cardiolipin (tetratetradecanoyl, n-C14:0) + Glycerol  (periplasm)

56. Cardiolipin hydrolase (periplasm, n-C14:0)
   Cardiolipin (tetratetradecanoyl, n-C14:0) + H2O → H+ + 1,2-ditetradecanoyl-sn-glycerol 3-phosphate + Phosphatidylglycerol (ditetradecanoyl, n-C14:0)  (periplasm)

57. Phosphatidate phosphatase (periplasmic, n-C14:0)
   H2O + 1,2-ditetradecanoyl-sn-glycerol 3-phosphate → 1,2-Diacyl-sn-glycerol (ditetradecanoyl, n-C14:0) + Phosphate  (periplasm)

58. Phospholipase A1 (phosphatidylglycerol, n-C14:0) (periplasm)
   H2O + Phosphatidylglycerol (ditetradecanoyl, n-C14:0) → 2-Acyl-sn-glycero-3-phosphoglycerol (n-C14:0) + H+ + Tetradecanoate (n-C14:0)  (periplasm)

59. Cardiolipin synthase (periplasmic, n-C16:0)
   2 Phosphatidylglycerol (dihexadecanoyl, n-C16:0) ⇌ Cardiolipin (tetrahexadecanoyl, n-C16:0) + Glycerol  (periplasm)

60. Cardiolipin hydrolase (periplasm, n-C16:0)
   Cardiolipin (tetrahexadecanoyl, n-C16:0) + H2O → H+ + 1,2-dihexadecanoyl-sn-glycerol 3-phosphate + Phosphatidylglycerol (dihexadecanoyl, n-C16:0)  (periplasm)

61. Phosphatidate phosphatase (periplasmic, n-C16:0), EC 3.1.3.4
   H2O + 1,2-dihexadecanoyl-sn-glycerol 3-phosphate → 1,2-Diacyl-sn-glycerol (dihexadecanoyl, n-C16:0) + Phosphate  (periplasm)

62. Phospholipase A1 (phosphatidylglycerol, n-C16:0) (periplasm)
   H2O + Phosphatidylglycerol (dihexadecanoyl, n-C16:0) → 2-Acyl-sn-glycero-3-phosphoglycerol (n-C16:0) + H+ + Hexadecanoate (n-C16:0)  (periplasm)

63. Cardiolipin synthase (periplasmic, n-C18:0)
   2 Phosphatidylglycerol (dioctadecanoyl, n-C18:0) ⇌ Cardiolipin (tetraoctadecanoyl, n-C18:0) + Glycerol  (periplasm)

64. Cardiolipin hydrolase (periplasm, n-C18:0)
   Cardiolipin (tetraoctadecanoyl, n-C18:0) + H2O → H+ + 1,2-dioctadecanoyl-sn-glycerol 3-phosphate + Phosphatidylglycerol (dioctadecanoyl, n-C18:0)  (periplasm)

65. Phosphatidate phosphatase (periplasmic, n-C18:0)
   H2O + 1,2-dioctadecanoyl-sn-glycerol 3-phosphate → 1,2-Diacyl-sn-glycerol (dioctadecanoyl, n-C18:0) + Phosphate  (periplasm)

66. Phospholipase A1 (phosphatidylglycerol, n-C18:0) (periplasm)
   H2O + Phosphatidylglycerol (dioctadecanoyl, n-C18:0) → 2-Acyl-sn-glycero-3-phosphoglycerol (n-C18:0) + H+ + Octadecanoate (n-C18:0)  (periplasm)

67. Cardiolipin synthase (periplasmic, n-C18:1)
   2 Phosphatidylglycerol (dioctadec-11-enoyl, n-C18:1) ⇌ Cardiolipin (tetraoctadec-11-enoyl, n-C18:1) + Glycerol  (periplasm)

68. Cardiolipin hydrolase (periplasm, n-C18:1)
   Cardiolipin (tetraoctadec-11-enoyl, n-C18:1) + H2O → H+ + 1,2-dioctadec-11-enoyl-sn-glycerol 3-phosphate + Phosphatidylglycerol (dioctadec-11-enoyl, n-C18:1)  (periplasm)

69. Phosphatidate phosphatase (periplasmic, n-C18:1)
   H2O + 1,2-dioctadec-11-enoyl-sn-glycerol 3-phosphate → 1,2-Diacyl-sn-glycerol (dioctadec-11-enoyl, n-C18:1) + Phosphate  (periplasm)

70. Phospholipase A1 (phosphatidylglycerol, n-C18:1) (periplasm)
   H2O + Phosphatidylglycerol (dioctadec-11-enoyl, n-C18:1) → 2-Acyl-sn-glycero-3-phosphoglycerol (n-C18:1) + H+ + Octadecenoate (n-C18:1)  (periplasm)

71. Phosphatidylglycerol phosphate phosphatase (periplasm, n-C14:1)
   H2O + Phosphatidylglycerophosphate (ditetradec-7-enoyl, n-C14:1) → Phosphatidylglycerol (ditetradec-7-enoyl, n-C14:1) + Phosphate  (periplasm)

72. Phospholipase A1 (phosphatidylglycerol, n-C14:1) (periplasm)
   H2O + Phosphatidylglycerol (ditetradec-7-enoyl, n-C14:1) → 2-Acyl-sn-glycero-3-phosphoglycerol (n-C14:1) + H+ + Tetradecenoate (n-C14:1)  (periplasm)

73. Phosphatidylglycerol phosphate phosphatase (periplasm, n-C16:0), EC 3.1.3.27
   H2O + Phosphatidylglycerophosphate (dihexadecanoyl, n-C16:0) → Phosphatidylglycerol (dihexadecanoyl, n-C16:0) + Phosphate  (periplasm)

74. Phosphatidylglycerol phosphate phosphatase (periplasm, n-C16:1), EC 3.1.3.27
   H2O + Phosphatidylglycerophosphate (dihexadec-9-enoyl, n-C16:1) → Phosphatidylglycerol (dihexadec-9-enoyl, n-C16:1) + Phosphate  (periplasm)

75. Phospholipase A1 (phosphatidylglycerol, n-C16:1) (periplasm)
   H2O + Phosphatidylglycerol (dihexadec-9-enoyl, n-C16:1) → 2-Acyl-sn-glycero-3-phosphoglycerol (n-C16:1) + H+ + Hexadecenoate (n-C16:1)  (periplasm)

76. Phosphatidylglycerol phosphate phosphatase (periplasm, n-C18:0), EC 3.1.3.27
   H2O + Phosphatidylglycerophosphate (dioctadecanoyl, n-C18:0) → Phosphatidylglycerol (dioctadecanoyl, n-C18:0) + Phosphate  (periplasm)

77. Phosphatidylglycerol phosphate phosphatase (periplasm, n-C18:1), EC 3.1.3.27
   H2O + Phosphatidylglycerophosphate (dioctadec-11-enoyl, n-C18:1) → Phosphatidylglycerol (dioctadec-11-enoyl, n-C18:1) + Phosphate  (periplasm)

78. Phospholipase A1 (phosphatidylethanolamine, n-C12:0) (periplasm)
   H2O + Phosphatidylethanolamine (didodecanoyl, n-C12:0) → 2-Acyl-sn-glycero-3-phosphoethanolamine (n-C12:0) + Dodecanoate (n-C12:0) + H+  (periplasm)

79. Phospholipase A1 (phosphatidylethanolamine, n-C14:0) (periplasm)
   H2O + Phosphatidylethanolamine (ditetradecanoyl, n-C14:0) → 2-Acyl-sn-glycero-3-phosphoethanolamine (n-C14:0) + H+ + Tetradecanoate (n-C14:0)  (periplasm)

80. Phospholipase A1 (phosphatidylethanolamine, n-C14:1) (periplasm)
   H2O + Phosphatidylethanolamine (ditetradec-7-enoyl, n-C14:1) → 2-Acyl-sn-glycero-3-phosphoethanolamine (n-C14:1) + H+ + Tetradecenoate (n-C14:1)  (periplasm)

81. Phospholipase A1 (phosphatidylethanolamine, n-C16:0) (periplasm), EC 3.1.1.32
   H2O + Phosphatidylethanolamine (dihexadecanoyl, n-C16:0) → 2-Acyl-sn-glycero-3-phosphoethanolamine (n-C16:0) + H+ + Hexadecanoate (n-C16:0)  (periplasm)

82. Phospholipase A1 (phosphatidylethanolamine, n-C16:1) (periplasm)
   H2O + Phosphatidylethanolamine (dihexadec-9enoyl, n-C16:1) → 2-Acyl-sn-glycero-3-phosphoethanolamine (n-C16:1) + H+ + Hexadecenoate (n-C16:1)  (periplasm)

83. Phospholipase A1 (phosphatidylethanolamine, n-C18:0) (periplasm), EC 3.1.1.32
   H2O + Phosphatidylethanolamine (dioctadecanoyl, n-C18:0) → 2-Acyl-sn-glycero-3-phosphoethanolamine (n-C18:0) + H+ + Octadecanoate (n-C18:0)  (periplasm)

84. Phospholipase A1 (phosphatidylethanolamine, n-C18:1) (periplasm)
   H2O + Phosphatidylethanolamine (dioctadec-11-enoyl, n-C18:1) → 2-Acyl-sn-glycero-3-phosphoethanolamine (n-C18:1) + H+ + Octadecenoate (n-C18:1)  (periplasm)

85. Phospholipase A2 (phosphatidate, n-C12:0) (periplasm), EC 3.1.1.4
   H2O + 1,2-didodecanoyl-sn-glycerol 3-phosphate → 1-dodecanoyl-sn-glycerol 3-phosphate + Dodecanoate (n-C12:0) + H+  (periplasm)

86. Lysophospholipase L1 (2-acylglycerophosphotidate, n-C12:0) (periplasm), EC 3.1.1.5
   1-dodecanoyl-sn-glycerol 3-phosphate + H2O → Dodecanoate (n-C12:0) + Glycerol 3-phosphate + H+  (periplasm)